Glycine, serine and threonine metabolism in Treponema azotonutricium (strain ATCC BAA-888 / DSM 13862 / ZAS-9)
Subsystem of Path2Models BMID000000140411, a genome-scale metabolic model of Treponema azotonutricium (strain ATCC BAA-888 / DSM 13862 / ZAS-9). It holds 31 reactions and 43 genes.
The model assigns no subsystems; reactions are grouped by the KEGG pathway of their KEGG reaction, so a group may be only a fragment of its pathway. Arrows are two-way because the pipeline did not curate directions.

1. ATP:L-aspartate 4-phosphotransferase, EC 2.7.2.4
   ATP + L-aspartate(1-) ⇌ 4-phosphonato-L-aspartic acid(2-) + ADP  (intracellular)
   Genes: TREAZ_0461 or TREAZ_1303 or MetaCyc_GHPL_1036_MONOMER or MetaCyc_GHPL_1877_MONOMER

2. L-Aspartate-4-semialdehyde:NADP+ oxidoreductase (phosphorylating), EC 1.2.1.11
   H(+) + 4-phosphonato-L-aspartic acid(2-) + NADPH ⇌ L-aspartate 4-semialdehyde + NADP(+) + phosphate  (intracellular)
   Genes: TREAZ_1307 or MetaCyc_GHPL_1032_MONOMER

3. L-Homoserine:NAD+ oxidoreductase, EC 1.1.1.3
   H(+) + NADH(2-) + L-aspartate 4-semialdehyde ⇌ L-homoserine zwitterion + NAD(+)  (intracellular)
   Genes: TREAZ_0461

4. ATP:L-homoserine O-phosphotransferase, EC 2.7.1.39
   H(+) + O-phosphonato-L-homoserine(2-) + ADP ⇌ ATP + L-homoserine zwitterion  (intracellular)
   Genes: TREAZ_0049

5. L-homoserine:NADP+ oxidoreductase, EC 1.1.1.3
   H(+) + L-aspartate 4-semialdehyde + NADPH ⇌ L-homoserine zwitterion + NADP(+)  (intracellular)
   Genes: TREAZ_0461 or MetaCyc_GHPL_1877_MONOMER

6. D-Glycerate:NADP+ 2-oxidoreductase, EC 1.1.1.79, 1.1.1.81, 1.1.1.92
   H(+) + 3-hydroxypyruvate + NADPH ⇌ D-glycerate + NADP(+)  (intracellular)
   Genes: TREAZ_1366

7. ATP:(R)-glycerate 3-phosphotransferase, EC 2.7.1.31
   H(+) + 3-phospho-D-glycerate + ADP ⇌ D-glycerate + ATP  (intracellular)
   Genes: TREAZ_1503 or MetaCyc_GHPL_837_MONOMER

8. D-Glycerate:NAD+ 2-oxidoreductase, EC 1.1.1.26, 1.1.1.29, 1.1.1.79, 1.1.1.81
   H(+) + NADH(2-) + 3-hydroxypyruvate ⇌ D-glycerate + NAD(+)  (intracellular)
   Genes: TREAZ_1366 or MetaCyc_GHPL_973_MONOMER

9. ATP:(R)-glycerate 2-phosphotransferase, EC 2.7.1.165, 2.7.1.31
   H(+) + 2-phospho-D-glycerate + ADP ⇌ D-glycerate + ATP  (intracellular)
   Genes: MetaCyc_GHPL_837_MONOMER

10. 3-Phospho-D-glycerate:NAD+ 2-oxidoreductase, EC 1.1.1.95
   H(+) + NADH(2-) + 3-phospho-hydroxypyruvate ⇌ 3-phospho-D-glycerate + NAD(+)  (intracellular)
   Genes: TREAZ_2881 or MetaCyc_GHPL_3121_MONOMER

11. 2-Phospho-D-glycerate 2,3-phosphomutase, EC 5.4.2.1, 5.4.2.4
   3-phospho-D-glycerate ⇌ 2-phospho-D-glycerate  (intracellular)
   Genes: TREAZ_1025 or MetaCyc_GHPL_1314_MONOMER

12. dihydrolipoylprotein:NAD+ oxidoreductase, EC 1.8.1.4
   H(+) + NADH(2-) + lipoylprotein ⇌ dihydrolipoylprotein + NAD(+)  (intracellular)
   Genes: TREAZ_3438

13. S-aminomethyldihydrolipoylprotein:(6S)-tetrahydrofolate aminomethyltransferase (ammonia-forming), EC 2.1.2.10
   NH4(+) + dihydrolipoylprotein + (6R)-5,10-methylenetetrahydrofolate ⇌ (6S)-5,6,7,8-tetrahydrofolate + S(8)-aminomethyldihydrolipoylprotein  (intracellular)
   Genes: TREAZ_2949 or TREAZ_2040

14. glycine:lipoylprotein oxidoreductase (decarboxylating and acceptor-aminomethylating), EC 1.4.4.2
   CO(2) + S(8)-aminomethyldihydrolipoylprotein ⇌ glycine + lipoylprotein  (intracellular)
   Genes: TREAZ_2946 or TREAZ_2947

15. L-Allothreonine acetaldehyde-lyase, EC 4.1.2.48, 4.1.2.49, 4.1.2.5
   glycine + acetaldehyde ⇌ L-allothreonine zwitterion  (intracellular)
   Genes: TREAZ_1629

16. 5,10-Methylenetetrahydrofolate:glycine hydroxymethyltransferase, EC 2.1.2.1
   (6R)-5,10-methylenetetrahydrofolate + H2O + glycine ⇌ L-serine + (6S)-5,6,7,8-tetrahydrofolate  (intracellular)
   Genes: TREAZ_2040 or TREAZ_2949 or MetaCyc_GHPL_300_MONOMER

17. O-phospho-L-serine phosphohydrolase, EC 3.1.3.2, 3.1.3.26, 3.1.3.3, 3.1.3.8
   H2O + O-phospho-L-serine ⇌ L-serine + phosphate  (intracellular)
   Genes: TREAZ_0049 or MetaCyc_GHPL_2288_MONOMER

18. L-serine ammonia-lyase, EC 4.2.1.13, 4.3.1.15, 4.3.1.17, 4.3.1.19
   NH4(+) + pyruvate ⇌ L-serine  (intracellular)
   Genes: TREAZ_0561 or TREAZ_3358 or TREAZ_3359 or MetaCyc_GHPL_2644_MONOMER or MetaCyc_GHPL_2645_MONOMER

19. CDP-diacylglycerol:L-serine 3-phosphatidyltransferase, EC 2.7.8.8
   H(+) + CMP + 3-sn-phosphatidyl-L-serine ⇌ a CDP-diacylglycerol + L-serine  (intracellular)
   Genes: TREAZ_2049 or MetaCyc_GHPL_291_MONOMER

20. L-serine hydro-lyase [adding 1-C-(indol-3-yl)glycerol 3-phosphate; L-tryptophan and glyceraldehyde-3-phosphate-forming], EC 4.2.1.20
   H2O + D-glyceraldehyde 3-phosphate + L-tryptophan zwitterion ⇌ L-serine + (1S,2R)-1-C-(indol-3-yl)glycerol 3-phosphate(2-)  (intracellular)
   Genes: TREAZ_2054

21. L-Serine:glyoxylate aminotransferase, EC 2.6.1.45
   L-serine + glyoxylate ⇌ glycine + 3-hydroxypyruvate  (intracellular)
   Genes: TREAZ_2040

22. L-threonine acetaldehyde-lyase (glycine-forming), EC 4.1.2.48, 4.1.2.5
   glycine + acetaldehyde ⇌ L-threonine zwitterion  (intracellular)
   Genes: TREAZ_1629 or MetaCyc_GHPL_711_MONOMER

23. O-phospho-L-homoserine phosphate-lyase (adding water;L-threonine-forming), EC 4.2.3.1, 4.2.99.2
   O-phosphonato-L-homoserine(2-) + H2O ⇌ L-threonine zwitterion + phosphate  (intracellular)
   Genes: TREAZ_2534 or TREAZ_2723 or MetaCyc_GHPL_3279_MONOMER or MetaCyc_GHPL_3468_MONOMER

24. L-threonine:NAD+ oxidoreductase, EC 1.1.1.103
   2 H(+) + NADH(2-) + L-2-amino-3-oxobutanoate ⇌ L-threonine zwitterion + NAD(+)  (intracellular)
   Genes: MetaCyc_GHPL_3104_MONOMER or MetaCyc_GHPL_3114_MONOMER

25. L-threonine ammonia-lyase (2-oxobutanoate-forming), EC 4.3.1.19
   NH4(+) + 2-oxobutanoate ⇌ L-threonine zwitterion  (intracellular)

26. Acetyl-CoA:glycine C-acetyltransferase, EC 2.3.1.29, 2.3.1.37
   H(+) + CoA + L-2-amino-3-oxobutanoate ⇌ acetyl-CoA(4-) + glycine  (intracellular)

27. L-serine hydro-lyase (adding homocysteine; L-cystathionine-forming), EC 4.2.1.22
   H2O + L-cystathionine dizwitterion ⇌ homocysteine zwitterion + L-serine  (intracellular)

28. Trimethylaminoacetate:L-homosysteine S-methyltransferase, EC 2.1.1.5
   homocysteine zwitterion + betaine ⇌ N,N-dimethylglycine zwitterion + L-methionine zwitterion  (intracellular)
   Genes: TREAZ_1652 or TREAZ_2517

29. 3-Phosphoserine:2-oxoglutarate aminotransferase, EC 2.6.1.52
   2-oxoglutarate + O-phospho-L-serine ⇌ 3-phospho-hydroxypyruvate + L-glutamate  (intracellular)
   Genes: TREAZ_2880 or MetaCyc_GHPL_3122_MONOMER

30. L-cystathionine cysteine-lyase (deaminating; 2-oxobutanoate-forming), EC 4.4.1.1
   H2O + L-cystathionine dizwitterion ⇌ NH4(+) + 2-oxobutanoate + L-cysteine zwitterion  (intracellular)
   Genes: MetaCyc_GHPL_1020_MONOMER

31. aminoacetone:oxygen oxidoreductase(deaminating), EC 1.4.3.21, 1.4.3.4
   NH4(+) + hydrogen peroxide + methylglyoxal ⇌ ammonioacetone + H2O + dioxygen  (intracellular)

Genes: TREAZ_1025, MetaCyc_GHPL_1314_MONOMER, TREAZ_1503, MetaCyc_GHPL_837_MONOMER, TREAZ_2881, MetaCyc_GHPL_3121_MONOMER, TREAZ_1366, MetaCyc_GHPL_973_MONOMER, TREAZ_1629, TREAZ_0461, TREAZ_1303, MetaCyc_GHPL_1036_MONOMER, MetaCyc_GHPL_1877_MONOMER, TREAZ_2880, MetaCyc_GHPL_3122_MONOMER, TREAZ_0049, MetaCyc_GHPL_2288_MONOMER, TREAZ_2040, TREAZ_2949, MetaCyc_GHPL_300_MONOMER, MetaCyc_GHPL_711_MONOMER, TREAZ_2534, TREAZ_2723, MetaCyc_GHPL_3279_MONOMER, MetaCyc_GHPL_3468_MONOMER, TREAZ_1307, MetaCyc_GHPL_1032_MONOMER, TREAZ_0561, TREAZ_3358, TREAZ_3359, MetaCyc_GHPL_2644_MONOMER, MetaCyc_GHPL_2645_MONOMER, TREAZ_2946, TREAZ_2947, TREAZ_3438, TREAZ_2049, MetaCyc_GHPL_291_MONOMER, TREAZ_2054, TREAZ_1652, TREAZ_2517, MetaCyc_GHPL_3104_MONOMER, MetaCyc_GHPL_3114_MONOMER, MetaCyc_GHPL_1020_MONOMER